Phenylalanine metabolism in Bifidobacterium dentium JCVIHMP022
Subsystem of AGORA2 Bifidobacterium dentium JCVIHMP022, a genome-scale metabolic model of Bifidobacterium dentium JCVIHMP022, version 2.01. It holds 12 reactions and 21 genes.

1. 3-deoxy-D-arabino-heptulosonate 7-phosphate synthetase, EC 4.1.2.15
   D-Erythrose 4-phosphate + H2O + Phosphoenolpyruvate → 2-Dehydro-3-deoxy-D-arabino-heptonate 7-phosphate + phosphate  (cytosol)
   Genes: unknown gene and HMPREF9003_RS10780 and unknown gene
   MetaNetX MNXR1486

2. 3-dehydroquinate synthase, EC 4.2.3.4
   2-Dehydro-3-deoxy-D-arabino-heptonate 7-phosphate → 3-Dehydroquinate + phosphate  (cytosol)
   Genes: WP_003841908.1 or HMPREF9003_RS02765
   MetaNetX MNXR1594

3. 3-dehydroquinate dehydratase, irreversible, EC 4.2.1.10
   3-Dehydroquinate → 3-Dehydroshikimate + H2O  (cytosol)
   Genes: HMPREF9003_RS02770 or WP_003841907.1
   MetaNetX MNXR55233

4. shikimate dehydrogenase, EC 1.1.1.25
   3-Dehydroshikimate + H+ + NADPH ⇌ NADP+ + Shikimate  (cytosol)
   Genes: HMPREF9003_RS00415 or WP_003841758.1
   MetaNetX MNXR55917

5. shikimate kinase, EC 2.7.1.71
   ATP + Shikimate → ADP + H+ + Shikimate 5-phosphate  (cytosol)
   Genes: 553191.3.555_1.peg
   MetaNetX MNXR4842

6. 3-phosphoshikimate 1-carboxyvinyltransferase, EC 2.5.1.19
   Phosphoenolpyruvate + Shikimate 5-phosphate ⇌ 5-O-(1-Carboxyvinyl)-3-phosphoshikimate + phosphate  (cytosol)
   Genes: 553191.3.517_6.peg
   MetaNetX MNXR4464

7. chorismate synthase, EC 4.2.3.5
   5-O-(1-Carboxyvinyl)-3-phosphoshikimate → chorismate + phosphate  (cytosol)
   Genes: 553191.3.554.peg
   MetaNetX MNXR1160

8. chorismate mutase, EC 5.4.99.5
   chorismate → Prephenate  (cytosol)
   Genes: 553191.3.980_10.peg
   MetaNetX MNXR1159

9. L-arogenate:2-oxoglutarate aminotransferase, EC 2.6.1.57
   L-Arogenate + Oxaloacetate ⇌ L-aspartate + Prephenate  (cytosol)
   Genes: 553191.3.1401_20.peg or 553191.3.1841_21.peg or 553191.3.2027_21.peg or 553191.3.2111_16_21.peg or 553191.3.2111_16_21.peg or 553191.3.2166_21.peg or 553191.3.2191_21.peg or 553191.3.37_21.peg
   MetaNetX MNXR8691

10. prephenate dehydratase, EC 4.2.1.51
   H+ + Prephenate → CO2 + H2O + keto-phenylpyruvate  (cytosol)
   Genes: 553191.3.647_13.peg
   MetaNetX MNXR4404

11. Phenylalanine Transaminase, EC 2.6.1.1, 2.6.1.42, 2.6.1.5, 2.6.1.57, 2.6.1.58, 2.6.1.9
   2-Oxoglutarate + L-phenylalanine ⇌ L-glutamate + keto-phenylpyruvate  (cytosol)
   Genes: 553191.3.1401_20.peg or 553191.3.1841_21.peg or 553191.3.2027_21.peg or 553191.3.2111_16_21.peg or 553191.3.2111_16_21.peg or 553191.3.2166_21.peg or 553191.3.2191_21.peg or 553191.3.37_21.peg
   Rhea 25155; KEGG R00694; MetaNetX MNXR102631

12. L-Phenylalanine Carboxy-Lyase, EC 4.1.1.28, 4.1.1.53
   H+ + L-phenylalanine → CO2 + 2-phenylethanamine  (cytosol)
   Genes: WP_003843006.1 or HMPREF9003_RS06045
   Rhea 19720; KEGG R00699; MetaNetX MNXR102650

Genes: 553191.3.980_10.peg, 553191.3.554.peg, HMPREF9003_RS10780, WP_003841908.1, HMPREF9003_RS02765, HMPREF9003_RS02770, WP_003841907.1, 553191.3.1401_20.peg, 553191.3.1841_21.peg, 553191.3.2027_21.peg, 553191.3.2111_16_21.peg, 553191.3.2166_21.peg, 553191.3.2191_21.peg, 553191.3.37_21.peg, WP_003843006.1, HMPREF9003_RS06045, 553191.3.647_13.peg, 553191.3.517_6.peg, HMPREF9003_RS00415, WP_003841758.1, 553191.3.555_1.peg